One subsystem of AGORA2 Staphylococcus aureus subsp aureus MN8, a genome-scale metabolic model of Staphylococcus aureus subsp aureus MN8, version 2.01: 7 reactions and 8 genes.

reaction | equation | compartment | EC | gene rule | PMID
4-hydroxy-tetrahydrodipicolinate synthase | L-Aspartate 4-semialdehyde + Pyruvate ⇌ 4-hydroxy-tetrahydrodipicolinate + H2O + H+ | cytosol | - | 548470.3.431.peg | -
4-hydroxy-tetrahydrodipicolinate reductase | 4-hydroxy-tetrahydrodipicolinate + H+ + NADH ⇌ H2O + NAD+ + 2,3,4,5-Tetrahydrodipicolinate | cytosol | - | 548470.3.430.peg | -
L,L-diaminopimelate aminotransferase (irreversible) | L-glutamate + H2O + H+ + 2,3,4,5-Tetrahydrodipicolinate → LL-2,6-Diaminoheptanedioate + 2-Oxoglutarate | cytosol | - | 548470.3.429.peg | -
diaminopimelate epimerase | LL-2,6-Diaminoheptanedioate ⇌ meso-2,6-Diaminoheptanedioate | cytosol | 5.1.1.7 | HMPREF0769_RS12450 | -
diaminopimelate decarboxylase | meso-2,6-Diaminoheptanedioate + H+ → CO2 + L-lysine | cytosol | 4.1.1.20 | 548470.3.2478_21.peg | -
Acetyl-L,L-diaminopimelate aminotransferase | 2-Oxoglutarate + N6-Acetyl-LL-2,6-diaminoheptanedioate ⇌ N Acetyl L 2 amino 6 oxopimelate + L-glutamate | cytosol | 2.6.1.- | 548470.3.427.peg or 548470.3.428.peg | -
N-acetyl-L,L-diaminopimelate deacetylase irreversible | H2O + N6-Acetyl-LL-2,6-diaminoheptanedioate → LL-2,6-Diaminoheptanedioate + Acetate | cytosol | - | 548470.3.426_18.peg | -

Subsystem: Lysine metabolism